Methanogenesis in an organism or community that the file does not name
Subsystem of 2015_11_23_fitted_model (marichards/methanococcus), a genome-scale metabolic model of an organism or community that the file does not name. It holds 14 reactions and 100 genes.

1. Eha/Ehb
   Oxidizedferredoxin [cytosol] + 2 Na+ [extracellular space] + H2 [cytosol] <-> 2 H+ [cytosol] + Reducedferredoxin [cytosol] + 2 Na+ [cytosol]
   Genes: (mmp1448 and mmp1449 and mmp1450 and mmp1451 and mmp1452 and mmp1453 and mmp1454 and mmp1455 and mmp1456 and mmp1457 and mmp1458 and mmp1459 and mmp1460 and mmp1461 and mmp1462 and mmp1463 and mmp1464 and mmp1465 and mmp1466 and mmp1467) or (mmp1621 and mmp1622 and mmp1623 and mmp1624 and mmp1625 and mmp1626 and mmp1627 and mmp1628 and mmp1629 and mmp1073 and mmp1074 and mmp1469 and mmp0400 and mmp1153)

2. Formylmethanofuran:(NAD) oxidoreductase (rxn11938[c0]), EC 1.2.99.5
   H2O + Oxidizedferredoxin + Formylmethanofuran <-> H+ + CO2 + Reducedferredoxin + Methanofuran  (cytosol)
   Genes: (mmp1244 and mmp1245 and mmp1246 and mmp1247 and mmp1248 and (mmp1249 or mmp0070)) or (mmp0508 and mmp0509 and mmp0510 and (mmp0511 or mmp0512))

3. Formylmethanofuran:5,6,7,8-tetrahydromethanopterin (rxn02431[c0]), EC 2.3.1.101
   Methanofuran + 5-Formyl-H4MPT <-> H+ + H4MPT + Formylmethanofuran  (cytosol)
   Genes: mmp1609

4. 5-Methyl-5,6,7,8-tetrahydromethanopterin:2-mercaptoethanesulfonate (rxn03020[c0]), EC 2.1.1.86
   5-Methyl-H4MPT [cytosol] + CoM [cytosol] + 2 Na+ [cytosol] <-> Methyl CoM [cytosol] + H4MPT [cytosol] + 2 Na+ [extracellular space]
   Genes: mmp1560 and mmp1561 and mmp1562 and mmp1563 and mmp1564 and mmp1565 and mmp1566 and mmp1567

5. 2-(Methylthio)ethanesulfonate:N-(7-thioheptanoyl)-3-O- (rxn03127[c0]), EC 2.8.4.1
   Methyl CoM + HTP <-> CoM-S-S-CoB + Methane  (cytosol)
   Genes: mmp1555 and mmp1556 and mmp1557 and mmp1558 and mmp1559

6. HdrABC
   Oxidizedferredoxin + CoM-S-S-CoB + 2 H2 <-> 2 H+ + Reducedferredoxin + CoM + HTP  (cytosol)
   Genes: ((mmp0825 and mmp0821 and mmp0822 and mmp0823 and mmp0824) or (mmp1697 and mmp1692 and mmp1693 and mmp1694 and mmp1695 and mmp1696)) and ((mmp1053 and mmp1054) or (mmp1155 and mmp1154))

7. Formate-utilizing heterodisulfide reductase (Hdr_formate)
   2 Formate + Oxidizedferredoxin + CoM-S-S-CoB <-> 2 CO2 + Reducedferredoxin + CoM + HTP  (cytosol)
   Genes: ((mmp0825 or mmp1697) and ((mmp1053 and mmp1054) or (mmp1155 and mmp1154))) and ((mmp0138 and mmp0139) or (mmp1297 and mmp1298)) and (mmp1696 or mmp0821)

8. ATP synthase:Sodium utilizing (ATPS), EC 3.6.1.15, 3.6.1.3, 3.6.1.5
   H+ [cytosol] + Phosphate [cytosol] + ADP [cytosol] + 4 Na+ [extracellular space] <-> H2O [cytosol] + ATP [cytosol] + 4 Na+ [cytosol]
   Genes: mmp1038 and mmp1039 and mmp1040 and mmp1041 and mmp1042 and mmp1043 and mmp1044 and mmp1045 and mmp1046

9. Hydrogen:(acceptor) oxidoreductase (rxn06299[c0]), EC 1.12.98.1
   H2 + Coenzyme F420 <-> Reduced coenzyme F420  (cytosol)
   Genes: (mmp1382 and mmp1383 and mmp1384 and mmp1385) or (mmp0817 and mmp0818 and mmp0819 and mmp0820)

10. 5,10-Methylenetetrahydromethanopterin:coenzyme-F420 oxidoreductase (rxn03085[c0]), EC 1.5.99.11
   Reduced coenzyme F420 + 5,10-Methylenetetrahydromethanopterin <-> 5-Methyl-H4MPT + Coenzyme F420  (cytosol)
   Genes: mmp0058

11. 5,10-Methylenetetrahydromethanopterin:coenzyme-F420 oxidoreductase (rxn03079[c0]), EC 1.5.99.9
   H+ + Coenzyme F420 + 5,10-Methylenetetrahydromethanopterin <-> Reduced coenzyme F420 + 5,10-Methenyltetrahydromethanopterin  (cytosol)
   Genes: mmp0372

12. 5,10-Methenyltetrahydromethanopterin 10-hydrolase (decyclizing) (rxn02480[c0]), EC 3.5.4.27
   H2O + 5,10-Methenyltetrahydromethanopterin <-> H+ + 5-Formyl-H4MPT  (cytosol)
   Genes: mmp1191

13. Hydrogen:5,10-methenyltetrahydromethanopterin oxidoreductase (rxn06696[c0]), EC 1.12.98.2
   H2 + 5,10-Methenyltetrahydromethanopterin <-> H+ + 5,10-Methylenetetrahydromethanopterin  (cytosol)
   Genes: mmp0127

14. Formate dehydrogenase (Fdh)
   H+ + Formate + Coenzyme F420 -> CO2 + Reduced coenzyme F420  (cytosol)
   Genes: (mmp0138 and mmp0139) or (mmp1297 and mmp1298)

Genes: mmp1560, mmp1561, mmp1562, mmp1563, mmp1564, mmp1565, mmp1566, mmp1567, mmp1244, mmp1245, mmp1246, mmp1247, mmp1248, mmp1249, mmp0070, mmp0508, mmp0509, mmp0510, mmp0511, mmp0512, mmp1382, mmp1383, mmp1384, mmp1385, mmp0817, mmp0818, mmp0819, mmp0820, mmp0058, mmp1555, mmp1556, mmp1557, mmp1558, mmp1559, mmp1191, mmp0372, mmp1609, mmp0825, mmp0821, mmp0822, mmp0823, mmp0824, mmp1697, mmp1692, mmp1693, mmp1694, mmp1695, mmp1696, mmp1053, mmp1054, mmp1155, mmp1154, mmp1448, mmp1449, mmp1450, mmp1451, mmp1452, mmp1453, mmp1454, mmp1455, mmp1456, mmp1457, mmp1458, mmp1459, mmp1460, mmp1461, mmp1462, mmp1463, mmp1464, mmp1465, mmp1466, mmp1467, mmp1621, mmp1622, mmp1623, mmp1624, mmp1625, mmp1626, mmp1627, mmp1628, mmp1629, mmp1073, mmp1074, mmp1469, mmp0400, mmp1153, mmp0127, mmp1038, mmp1039, mmp1040, mmp1041, mmp1042, mmp1043, mmp1044, mmp1045, mmp1046, mmp0138, mmp0139, mmp1297, mmp1298